A KEGG organism pathway
Organism: Bacillus anthracis A16R (Prokaryotes > Bacteria > Bacilli > Bacillus)
Genes are placed on KEGG's reference pathway by orthology. The organism may not use every step.

[Reactions]
- di-trans,poly-cis-Undecaprenyl diphosphate => di-trans,poly-cis-Undecaprenyl phosphate. di-trans,poly-cis-Undecaprenyl diphosphate + H2O <=> di-trans,poly-cis-Undecaprenyl phosphate + Orthophosphate (R05627, EC 3.6.1.27). Catalysed by undecaprenyl-diphosphatase: A16R_07520, A16R_03200, A16R_14650; undecaprenyl-diphosphatase: A16R_50730, A16R_25670.
- D-Alanine + (DAG)1 (Glc)2 (GlcNAc)1 (Gro)2 (*)1 (P)2 => (Ala)1 (DAG)1 (Glc)2 (GlcNAc)1 (Gro)2 (*)1 (P)2. ATP + D-Alanine + G13185 <=> AMP + Diphosphate + G13186 (R12812, EC 6.1.1.13). Catalysed by D-alanine--poly(phosphoribitol) ligase subunit 1: A16R_14530; membrane protein involved in D-alanine export: A16R_14520; D-alanine transfer protein: A16R_14500, A16R_29220; D-alanine--poly(phosphoribitol) ligase subunit 2: A16R_14510.
- D-Alanine + (DAG)1 (Gal)2 (Glc)1 (Gro)2 (*)1 (P)2 => (Ala)1 (DAG)1 (Gal)2 (Glc)1 (Gro)2 (*)1 (P)2. ATP + D-Alanine + G13192 <=> AMP + Diphosphate + G13193 (R12904, EC 6.1.1.13). Catalysed by D-alanine--poly(phosphoribitol) ligase subunit 1: A16R_14530; membrane protein involved in D-alanine export: A16R_14520; D-alanine transfer protein: A16R_14500, A16R_29220; D-alanine--poly(phosphoribitol) ligase subunit 2: A16R_14510.
- UDP-N-acetyl-D-glucosamine + di-trans,poly-cis-Undecaprenyl phosphate => N-Acetyl-alpha-D-glucosaminyl-diphospho-ditrans,octacis-undecaprenol. UDP-N-acetyl-D-glucosamine + di-trans,poly-cis-Undecaprenyl phosphate <=> N-Acetyl-alpha-D-glucosaminyl-diphospho-ditrans,octacis-undecaprenol + UMP (R12859, EC 2.7.8.33). Catalysed by UDP-GlcNAc:undecaprenyl-phosphate/decaprenyl-phosphate GlcNAc-1-phosphate transferase: A16R_55110.
- N-Acetyl-alpha-D-glucosaminyl-diphospho-ditrans,octacis-undecaprenol + UDP-N-acetyl-D-mannosamine => N-Acetyl-beta-D-mannosaminyl-(1->4)-N-acetyl-alpha-D-glucosaminyl-diphospho-ditrans,octacis-undecaprenol. UDP-N-acetyl-D-mannosamine + N-Acetyl-alpha-D-glucosaminyl-diphospho-ditrans,octacis-undecaprenol <=> N-Acetyl-beta-D-mannosaminyl-(1->4)-N-acetyl-alpha-D-glucosaminyl-diphospho-ditrans,octacis-undecaprenol + UDP (R06129, EC 2.4.1.187). Catalysed by N-acetylglucosaminyldiphosphoundecaprenol N-acetyl-beta-D-mannosaminyltransferase: A16R_57510, A16R_29440.
- D-Alanine + alpha-Glycosylated WTA => (Ala)1 (Glc)1 (GlcNAc)1 (Gro)2 (ManNAc)1 (*)1 (P)2 (PP-Und)1. ATP + D-Alanine + alpha-Glycosylated WTA <=> AMP + Diphosphate + G13180 (R12863, EC 6.1.1.13). Catalysed by D-alanine--poly(phosphoribitol) ligase subunit 1: A16R_14530; membrane protein involved in D-alanine export: A16R_14520; D-alanine transfer protein: A16R_14500, A16R_29220; D-alanine--poly(phosphoribitol) ligase subunit 2: A16R_14510.
- D-Alanine + beta-Glycosylated WTA => (Ala)1 (Glc)1 (GlcNAc)1 (Gro)1 (ManNAc)1 (Rib-ol)2 (*)1 (P)3 (PP-Und)1. ATP + D-Alanine + beta-Glycosylated WTA <=> AMP + Diphosphate + G13171 (R12867, EC 6.1.1.13). Catalysed by D-alanine--poly(phosphoribitol) ligase subunit 1: A16R_14530; membrane protein involved in D-alanine export: A16R_14520; D-alanine transfer protein: A16R_14500, A16R_29220; D-alanine--poly(phosphoribitol) ligase subunit 2: A16R_14510.
- D-Alanine + alpha-O-GlcNAcylated WTA => (Ala)1 (GlcNAc)2 (Gro)2 (ManNAc)1 (Rib-ol)1 (*)1 (P)3 (PP-Und)1. ATP + D-Alanine + alpha-O-GlcNAcylated WTA <=> AMP + Diphosphate + G13175 (R12871, EC 6.1.1.13). Catalysed by D-alanine--poly(phosphoribitol) ligase subunit 1: A16R_14530; membrane protein involved in D-alanine export: A16R_14520; D-alanine transfer protein: A16R_14500, A16R_29220; D-alanine--poly(phosphoribitol) ligase subunit 2: A16R_14510.
- D-Alanine + beta-O-GlcNAcylated WTA => (Ala)1 (GlcNAc)2 (Gro)2 (ManNAc)1 (Rib-ol)1 (*)1 (P)3 (PP-Und)1. ATP + D-Alanine + beta-O-GlcNAcylated WTA <=> AMP + Diphosphate + G13177 (R12873, EC 6.1.1.13). Catalysed by D-alanine--poly(phosphoribitol) ligase subunit 1: A16R_14530; membrane protein involved in D-alanine export: A16R_14520; D-alanine transfer protein: A16R_14500, A16R_29220; D-alanine--poly(phosphoribitol) ligase subunit 2: A16R_14510.
- D-Alanine + (GlcNAc)2 (Gro)2 (ManNAc)1 (Rib-ol)1 (*)1 (P)3 (PP-Und)1 => (Ala)1 (GlcNAc)2 (Gro)2 (ManNAc)1 (Rib-ol)1 (*)1 (P)3 (PP-Und)1. ATP + D-Alanine + G13178 <=> AMP + Diphosphate + G13179 (R12875, EC 6.1.1.13). Catalysed by D-alanine--poly(phosphoribitol) ligase subunit 1: A16R_14530; membrane protein involved in D-alanine export: A16R_14520; D-alanine transfer protein: A16R_14500, A16R_29220; D-alanine--poly(phosphoribitol) ligase subunit 2: A16R_14510.
- UDP-D-glucose + 1,2-Diacyl-sn-glycerol => beta-Glc-DAG. UDP-D-glucose + 1,2-Diacyl-sn-glycerol <=> UDP + beta-Glc-DAG (R12898, EC 2.4.1.315). Catalysed by processive 1,2-diacylglycerol beta-glucosyltransferase: A16R_05560.
- UDP-D-glucose + beta-Glc-DAG => Glc2-DAG. UDP-D-glucose + beta-Glc-DAG <=> UDP + Glc2-DAG (R12899, EC 2.4.1.315). Catalysed by processive 1,2-diacylglycerol beta-glucosyltransferase: A16R_05560.
- Phosphatidylglycerol + Glc2-DAG => GroP-Glc2DAG. Phosphatidylglycerol + Glc2-DAG <=> 1,2-Diacyl-sn-glycerol + GroP-Glc2DAG (R12900, EC 2.7.8.20). Catalysed by lipoteichoic acid synthase: A16R_30180, A16R_14990, A16R_55440, A16R_39460.
- Phosphatidylglycerol + GroP-Glc2DAG => Polyglycerolphosphate lipoteichoic acid. n Phosphatidylglycerol + GroP-Glc2DAG <=> n 1,2-Diacyl-sn-glycerol + Polyglycerolphosphate lipoteichoic acid (R12901). Catalysed by lipoteichoic acid synthase: A16R_30180, A16R_14990, A16R_55440, A16R_39460.
- Phosphatidylglycerol + GroP-Gal-Glc-DAG => Polyglycerolphosphate lipoteichoic acid. n Phosphatidylglycerol + GroP-Gal-Glc-DAG <=> n 1,2-Diacyl-sn-glycerol + Polyglycerolphosphate lipoteichoic acid (R12813). Catalysed by lipoteichoic acid synthase: A16R_30180, A16R_14990, A16R_55440, A16R_39460.

[Other genes on the map]
- A16R_08760: LytR family transcriptional regulator [K01005; EC 2.7.8.-]
- A16R_06720: LytR family transcriptional regulator [K01005; EC 2.7.8.-]
- A16R_36970: LytR family transcriptional regulator [K01005; EC 2.7.8.-]
- A16R_20340: LytR family transcriptional regulator [K01005; EC 2.7.8.-]
- A16R_55080: LytR family transcriptional regulator [K01005; EC 2.7.8.-]
- A16R_55810: LytR family transcriptional regulator [K01005; EC 2.7.8.-]

This pathway is Teichoic acid biosynthesis - Bacillus anthracis A16R.
KEGG pathway banr00552
Class: Metabolism > Glycan biosynthesis and metabolism
